One subsystem of AGORA2 Bdellovibrio bacteriovorus SSB218315, a genome-scale metabolic model of Bdellovibrio bacteriovorus SSB218315, version 2.01: 159 reactions and 23 genes (part 1 of 2).

reaction | equation | compartment | EC | gene rule | PMID
1-tetradecanoyl-sn-glycerol 3-phosphate O-acyltransferase (n-C12:0) | 1-acyl-sn-glycerol 3-phosphate(2-) + Dodecanoyl-ACP (n-C12:0ACP) => acyl carrier protein + 1,2-didodecanoyl-sn-glycerol 3-phosphate | cytosol | 2.3.1.51 | B9G79_RS16585 or B9G79_RS04780 or B9G79_RS05700 or B9G79_RS09835 | -
2-methylbutanoyl-CoA[acyl-carrier-protein] transferase | 2-methylbutanoyl-CoA(4-) + acyl carrier protein <=> 2-methylbutanoyl-ACP,2-methylbutyryl-ACP + CoA | cytosol | 2.3.1.180 | B9G79_RS09040 | -
14-methyl-hexa-decanoyl-ACP[acyl-carrier-protein] transferase | 14-methyl-hexa-decanoyl-ACP + CoA <=> acyl carrier protein + fa12coa,Anteiso-C17:0 CoA Anteisoheptadecanoyl-CoA | cytosol | 2.3.1.180 | B9G79_RS09040 | -
12-methyl-tetra-decanoyl-ACP[acyl-carrier-protein] transferase | 12-methyl-tetra-decanoyl-ACP + CoA <=> acyl carrier protein + fa4coa,Anteiso-C15:0 CoA Anteisopentadecanoyl-CoA | cytosol | 2.3.1.180 | B9G79_RS09040 | -
2-methylpropionyl-CoA[acyl-carrier-protein] transferase | acyl carrier protein + isobutyryl-CoA(4-) <=> 2-methylpropionyl-ACP,isobutyryl-ACP + CoA | cytosol | 2.3.1.180 | B9G79_RS09040 | -
14-methyl-pentadecanoyl-ACP[acyl-carrier-protein] transferase | 14-methyl-pentadecanoyl-ACP + CoA <=> acyl carrier protein + fa6coa,Iso-C16:0 CoA Isohexadecanoyl-CoA | cytosol | 2.3.1.180 | B9G79_RS09040 | -
15-methyl-hexa-decanoyl-ACP[acyl-carrier-protein] transferase | 15-methyl-hexa-decanoyl-ACP + CoA <=> acyl carrier protein + fa11coa, Iso-C17:0 CoA Isoheptadecanoyl-CoA | cytosol | 2.3.1.180 | B9G79_RS09040 | -
13-methyl-tetra-decanoyl-ACP[acyl-carrier-protein] transferase | 13-methyl-tetra-decanoyl-ACP + CoA <=> acyl carrier protein + fa3coa,Iso-C15:0 CoA Isopentadecanoyl-CoA | cytosol | 2.3.1.180 | B9G79_RS09040 | -
12-methyl-tridecanoyl-ACP[acyl-carrier-protein] transferase | 12-methyl-tridecanoyl-ACP + CoA <=> acyl carrier protein + fa1coa,Iso-C14:0 CoA Isotetradecanoyl-CoA | cytosol | 2.3.1.180 | B9G79_RS09040 | -
3-methylbutanoyl-CoA[acyl-carrier-protein] transferase | acyl carrier protein + Isovaleryl-CoA <=> 3-methylbutanoyl-ACP,isovaleryl-ACP + CoA | cytosol | 2.3.1.180 | B9G79_RS09040 | -
hexadecanoyl-ACP[acyl-carrier-protein] transferase | CoA + Palmitoyl-ACP (n-C16:0ACP) <=> acyl carrier protein + Palmitoyl-CoA (n-C16:0CoA) | cytosol | 2.3.1.180 | B9G79_RS09040 | -
stearyl-ACP[acyl-carrier-protein] transferase | CoA + Octadecanoyl-ACP (n-C18:0ACP) <=> acyl carrier protein + Stearoyl-CoA (n-C18:0CoA) | cytosol | 2.3.1.180 | B9G79_RS09040 | -
tetradecanoyl-ACP[acyl-carrier-protein] transferase | CoA + Myristoyl-ACP (n-C14:0ACP) <=> acyl carrier protein + Tetradecanoyl-CoA (n-C14:0CoA) | cytosol | 2.3.1.180 | B9G79_RS09040 | -
myristoyl-1-acylglycerol-3-phosphate O-acyltransferase | 1-tetradecanoyl-sn-glycerol 3-phosphate + Tetradecanoyl-CoA (n-C14:0CoA) => CoA + 1,2-ditetradecanoyl-sn-glycerol 3-phosphate | cytosol | 2.3.1.51 | B9G79_RS05700 or B9G79_RS16585 or B9G79_RS04780 or B9G79_RS09835 | -
CDP-diacylglycerol synthetase (n-C14:0) | CTP + H+ + 1,2-ditetradecanoyl-sn-glycerol 3-phosphate => CDP-1,2-ditetradecanoylglycerol + Diphosphate | cytosol | 2.7.7.41 | B9G79_RS00740 or B9G79_RS04785 | -
CDP-Diacylglycerol pyrophostatase (n-C14:0) | CDP-1,2-ditetradecanoylglycerol + H2O => CMP + 2 H+ + 1,2-ditetradecanoyl-sn-glycerol 3-phosphate | cytosol | 3.6.1.26 | B9G79_RS15770 | -
Phosphatidylglycerol synthase (n-C14:0) | CDP-1,2-ditetradecanoylglycerol + Glycerol 3-phosphate => CMP + H+ + Phosphatidylglycerophosphate (ditetradecanoyl, n-C14:0) | cytosol | 2.7.8.5 | B9G79_RS09495 | -
phosphatidylglycerol phosphate phosphatase (n-C14:0) | H2O + Phosphatidylglycerophosphate (ditetradecanoyl, n-C14:0) => Phosphatidylglycerol (ditetradecanoyl, n-C14:0) + phosphate | cytosol | 3.1.3.27 | B9G79_RS15795 | -
myristoyl-cardiolipin synthase | 2 Phosphatidylglycerol (ditetradecanoyl, n-C14:0) <=> cardiolipin (tetratetradecanoyl, n-C14:0) + Glycerol | cytosol | 2.7.8.- | B9G79_RS16090 or B9G79_RS07270 or B9G79_RS11260 | -
palmitoyl-cardiolipin synthase | 2 Phosphatidylglycerol (dihexadecanoyl, n-C16:0) <=> cardiolipin (tetrahexadecanoyl, n-C16:0) + Glycerol | cytosol | 2.7.8.- | B9G79_RS07270 or B9G79_RS16090 or B9G79_RS11260 | -
stearoyl-cardiolipin synthase | 2 Phosphatidylglycerol (dioctadecanoyl, n-C18:0) <=> cardiolipin (tetraoctadecanoyl, n-C18:0) + Glycerol | cytosol | 2.7.8.- | B9G79_RS11260 or B9G79_RS07270 or B9G79_RS16090 | -
anteisopentadecanoyl-cardiolipin synthase | 2 Phosphatidylglycerol (12-methyl-tetradecanoyl, anteiso-C15) <=> cardiolipin (12-methyl-tetradecanoyl, anteiso-C15) + Glycerol | cytosol | 2.7.8.- | B9G79_RS11260 or B9G79_RS07270 or B9G79_RS16090 | -
anteisoheptadecanoyl-cardiolipin synthase | 2 Phosphatidylglycerol (14-methyl-hexadecanoyl, anteiso-C17) <=> cardiolipin (14-methyl-hexadecanoyl, anteiso-C17) + Glycerol | cytosol | 2.7.8.- | B9G79_RS11260 or B9G79_RS07270 or B9G79_RS16090 | -
isotetradecanoyl-cardiolipin synthase | 2 Phosphatidylglycerol (12-methyltridecanoyl, iso-C14) <=> cardiolipin (12-methyl-tridecanoyl, iso-C14) + Glycerol | cytosol | 2.7.8.- | B9G79_RS11260 or B9G79_RS07270 or B9G79_RS16090 | -
isopentadecanoyl-cardiolipin synthase | 2 Phosphatidylglycerol (13-methyltetradecanoyl, iso-C15) <=> cardiolipin (13-methyl-tetradecanoyl, iso-C15) + Glycerol | cytosol | 2.7.8.- | B9G79_RS16090 or B9G79_RS07270 or B9G79_RS11260 | -
isohexadecanoyl-cardiolipin synthase | 2 Phosphatidylglycerol (14-methylpentadecanoyl, iso-C16) <=> cardiolipin (14-methyl-pentadecanoyl, iso-C16) + Glycerol | cytosol | 2.7.8.- | B9G79_RS11260 or B9G79_RS07270 or B9G79_RS16090 | -
isoheptadecanoyl-cardiolipin synthase | 2 Phosphatidylglycerol (15-methyl-hexadecanoyl, iso-C17) <=> cardiolipin (15-methyl-hexadecanoyl, iso-C17) + Glycerol | cytosol | 2.7.8.- | B9G79_RS16090 or B9G79_RS07270 or B9G79_RS11260 | -
Glycerol Kinase | ATP + Glycerol => ADP + Glycerol 3-phosphate + H+ | cytosol | 2.7.1.30 | B9G79_RS05705 | -
anteisoheptadecanoyl-glycerol-3-phosphate O-acyltransferase | fa12coa,Anteiso-C17:0 CoA Anteisoheptadecanoyl-CoA + Glycerol 3-phosphate => 1-anteisoheptadecanoyl-sn-glycerol 3-phosphate (14-methyl-hexadecanoyl, anteiso-C17) + CoA | cytosol | 2.3.1.15 | - | -
anteisoheptadecanoyl-1-acylglycerol-3-phosphate O-acyltransferase | 1-anteisoheptadecanoyl-sn-glycerol 3-phosphate (14-methyl-hexadecanoyl, anteiso-C17) + fa12coa,Anteiso-C17:0 CoA Anteisoheptadecanoyl-CoA => CoA + 1,2-dianteisoheptadecanoyl-sn-glycerol 3-phosphate (14-methyl-hexadecanoyl, anteiso-C17) | cytosol | 2.3.1.51 | B9G79_RS05700 or B9G79_RS04780 or B9G79_RS16585 or B9G79_RS09835 | -
anteisoheptadecanoyl-phosphatidate cytidylyltransferase | CTP + H+ + 1,2-dianteisoheptadecanoyl-sn-glycerol 3-phosphate (14-methyl-hexadecanoyl, anteiso-C17) => CDP-1,2-dianteisoheptadecanoylglycerol (14-methyl-hexadecanoyl, anteiso-C17) + Diphosphate | cytosol | 2.7.7.41 | B9G79_RS00740 or B9G79_RS04785 | -
anteisoheptadecanoyl-CDPdiacylglycerolsn-glycerol-3-phosphate 3-phosphatidyltransferase | CDP-1,2-dianteisoheptadecanoylglycerol (14-methyl-hexadecanoyl, anteiso-C17) + Glycerol 3-phosphate => CMP + H+ + Phosphatidylglycerophosphate (14-methyl-hexadecanoyl, anteiso-C17) | cytosol | 2.7.8.5 | B9G79_RS09495 | -
anteisoheptadecanoyl-Phosphatidylglycerophosphate phosphohydrolase | H2O + Phosphatidylglycerophosphate (14-methyl-hexadecanoyl, anteiso-C17) => Phosphatidylglycerol (14-methyl-hexadecanoyl, anteiso-C17) + phosphate | cytosol | 3.1.3.27 | B9G79_RS15795 | -
anteisoheptadecanoyl-CDPdiacylglycerol-serine O-phosphatidyltransferase | CDP-1,2-dianteisoheptadecanoylglycerol (14-methyl-hexadecanoyl, anteiso-C17) + L-serine => CMP + H+ + Phosphatidylserine (14-methyl-hexadecanoyl, anteiso-C17) | cytosol | 2.7.8.8 | B9G79_RS15915 | -
anteisoheptadecanoyl-phosphatidylserine decarboxylase | H+ + Phosphatidylserine (14-methyl-hexadecanoyl, anteiso-C17) => CO2 + Phosphatidylethanolamine (14-methyl-hexadecanoyl, anteiso-C17) | cytosol | 4.1.1.65 | B9G79_RS09780 | -
isoheptadecanoyl-glycerol-3-phosphate O-acyltransferase | Glycerol 3-phosphate + fa11coa, Iso-C17:0 CoA Isoheptadecanoyl-CoA => 1-isoheptadecanoyl-sn-glycerol 3-phosphate (15-methyl-hexadecanoyl, iso-C17) + CoA | cytosol | 2.3.1.15 | - | -
isoheptadecanoyl-1-acylglycerol-3-phosphate O-acyltransferase | 1-isoheptadecanoyl-sn-glycerol 3-phosphate (15-methyl-hexadecanoyl, iso-C17) + fa11coa, Iso-C17:0 CoA Isoheptadecanoyl-CoA => CoA + 1,2-diisoheptadecanoyl-sn-glycerol 3-phosphate (15-methyl-hexadecanoyl, iso-C17) | cytosol | 2.3.1.51 | B9G79_RS09835 or B9G79_RS04780 or B9G79_RS16585 or B9G79_RS05700 | -
isoheptadecanoyl-phosphatidate cytidylyltransferase | CTP + H+ + 1,2-diisoheptadecanoyl-sn-glycerol 3-phosphate (15-methyl-hexadecanoyl, iso-C17) => CDP-1,2-diisoheptadecanoylglycerol (15-methyl-hexadecanoyl, iso-C17) + Diphosphate | cytosol | 2.7.7.41 | B9G79_RS00740 or B9G79_RS04785 | -
isoheptadecanoyl-CDPdiacylglycerolsn-glycerol-3-phosphate 3-phosphatidyltransferase | CDP-1,2-diisoheptadecanoylglycerol (15-methyl-hexadecanoyl, iso-C17) + Glycerol 3-phosphate => CMP + H+ + Phosphatidylglycerophosphate (15-methyl-hexadecanoyl, iso-C17) | cytosol | 2.7.8.5 | B9G79_RS09495 | -
isoheptadecanoyl-Phosphatidylglycerophosphate phosphohydrolase | H2O + Phosphatidylglycerophosphate (15-methyl-hexadecanoyl, iso-C17) => Phosphatidylglycerol (15-methyl-hexadecanoyl, iso-C17) + phosphate | cytosol | 3.1.3.27 | B9G79_RS15795 | -
isoheptadecanoyl-CDPdiacylglycerol-serine O-phosphatidyltransferase | CDP-1,2-diisoheptadecanoylglycerol (15-methyl-hexadecanoyl, iso-C17) + L-serine => CMP + H+ + Phosphatidylserine (15-methyl-hexadecanoyl, iso-C17) | cytosol | 2.7.8.8 | B9G79_RS15915 | -
isoheptadecanoyl-phosphatidylserine decarboxylase | H+ + Phosphatidylserine (15-methyl-hexadecanoyl, iso-C17) => CO2 + Phosphatidylethanolamine (15-methyl-hexadecanoyl, iso-C17) | cytosol | 4.1.1.65 | B9G79_RS09780 | -
Phosphatidylglycerol synthase (n-C12:0) | CDP-1,2-didodecanoylglycerol + Glycerol 3-phosphate => CMP + H+ + Phosphatidylglycerophosphate (didodecanoyl, n-C12:0) | cytosol | 2.7.8.5 | B9G79_RS09495 | -
phosphatidylglycerol phosphate phosphatase (n-C14:0) | H2O + Phosphatidylglycerophosphate (didodecanoyl, n-C12:0) => Phosphatidylglycerol (didodecanoyl, n-C12:0) + phosphate | cytosol | 3.1.3.27 | B9G79_RS15795 | -
Phosphatidylglycerol synthase (n-C14:1) | CDP-1,2-ditetradec-7-enoylglycerol + Glycerol 3-phosphate => CMP + H+ + Phosphatidylglycerophosphate (ditetradec-7-enoyl, n-C14:1) | cytosol | 2.7.8.5 | B9G79_RS09495 | -
phosphatidylglycerol phosphate phosphatase (n-C14:1) | H2O + Phosphatidylglycerophosphate (ditetradec-7-enoyl, n-C14:1) => Phosphatidylglycerol (ditetradec-7-enoyl, n-C14:1) + phosphate | cytosol | 3.1.3.27 | B9G79_RS15795 | -
Phosphatidylglycerol synthase (n-C16:0) | CDP-1,2-dihexadecanoylglycerol + Glycerol 3-phosphate => CMP + H+ + Phosphatidylglycerophosphate (dihexadecanoyl, n-C16:0) | cytosol | 2.7.8.5 | B9G79_RS09495 | -
phosphatidylglycerol phosphate phosphatase (n-C16:0) | H2O + Phosphatidylglycerophosphate (dihexadecanoyl, n-C16:0) => Phosphatidylglycerol (dihexadecanoyl, n-C16:0) + phosphate | cytosol | 3.1.3.27 | B9G79_RS15795 | -
Phosphatidylglycerol synthase (n-C16:1) | CDP-1,2-dihexadec-9-enoylglycerol + Glycerol 3-phosphate => CMP + H+ + Phosphatidylglycerophosphate (dihexadec-9-enoyl, n-C16:1) | cytosol | 2.7.8.5 | B9G79_RS09495 | -
phosphatidylglycerol phosphate phosphatase (n-C16:1) | H2O + Phosphatidylglycerophosphate (dihexadec-9-enoyl, n-C16:1) => Phosphatidylglycerol (dihexadec-9-enoyl, n-C16:1) + phosphate | cytosol | 3.1.3.27 | B9G79_RS15795 | -
Phosphatidylglycerol synthase (n-C18:0) | CDP-1,2-dioctadecanoylglycerol + Glycerol 3-phosphate => CMP + H+ + Phosphatidylglycerophosphate (dioctadecanoyl, n-C18:0) | cytosol | 2.7.8.5 | B9G79_RS09495 | -
phosphatidylglycerol phosphate phosphatase (n-C18:0) | H2O + Phosphatidylglycerophosphate (dioctadecanoyl, n-C18:0) => Phosphatidylglycerol (dioctadecanoyl, n-C18:0) + phosphate | cytosol | 3.1.3.27 | B9G79_RS15795 | -
Phosphatidylglycerol synthase (n-C18:1) | CDP-1,2-dioctadec-11-enoylglycerol + Glycerol 3-phosphate => CMP + H+ + Phosphatidylglycerophosphate (dioctadec-11-enoyl, n-C18:1) | cytosol | 2.7.8.5 | B9G79_RS09495 | -
phosphatidylglycerol phosphate phosphatase (n-C18:1) | H2O + Phosphatidylglycerophosphate (dioctadec-11-enoyl, n-C18:1) => Phosphatidylglycerol (dioctadec-11-enoyl, n-C18:1) + phosphate | cytosol | 3.1.3.27 | B9G79_RS15795 | -
anteisopentadecanoyl-CDPdiacylglycerolsn-glycerol-3-phosphate 3-phosphatidyltransferase | CDP-1,2-dianteisopentadecanoylglycerol (12-methyl-tetradecanoyl, anteiso-C15) + Glycerol 3-phosphate => CMP + H+ + Phosphatidylglycerophosphate (12-methyl-tetradecanoyl, anteiso-C15) | cytosol | 2.7.8.5 | B9G79_RS09495 | -
anteisopentadecanoyl-Phosphatidylglycerophosphate phosphohydrolase | H2O + Phosphatidylglycerophosphate (12-methyl-tetradecanoyl, anteiso-C15) => Phosphatidylglycerol (12-methyl-tetradecanoyl, anteiso-C15) + phosphate | cytosol | 3.1.3.27 | B9G79_RS15795 | -
isotetradecanoyl-CDPdiacylglycerolsn-glycerol-3-phosphate 3-phosphatidyltransferase | CDP-1,2-diisotetradecanoylglycerol (12-methyl-tridecanoyl, iso-C14) + Glycerol 3-phosphate => CMP + H+ + Phosphatidylglycerophosphate (12-methyltridecanoyl, iso-C14) | cytosol | 2.7.8.5 | B9G79_RS09495 | -
isotetradecanoyl-Phosphatidylglycerophosphate phosphohydrolase | H2O + Phosphatidylglycerophosphate (12-methyltridecanoyl, iso-C14) => Phosphatidylglycerol (12-methyltridecanoyl, iso-C14) + phosphate | cytosol | 3.1.3.27 | B9G79_RS15795 | -
isopentadecanoyl-CDPdiacylglycerolsn-glycerol-3-phosphate 3-phosphatidyltransferase | CDP-1,2-diisopentadecanoylglycerol (13-methyl-tetradecanoyl, iso-C15) + Glycerol 3-phosphate => CMP + H+ + Phosphatidylglycerophosphate (13-methyltetradecanoyl, iso-C15) | cytosol | 2.7.8.5 | B9G79_RS09495 | -
isopentadecanoyl-Phosphatidylglycerophosphate phosphohydrolase | H2O + Phosphatidylglycerophosphate (13-methyltetradecanoyl, iso-C15) => Phosphatidylglycerol (13-methyltetradecanoyl, iso-C15) + phosphate | cytosol | 3.1.3.27 | B9G79_RS15795 | -
isohexadecanoyl-CDPdiacylglycerolsn-glycerol-3-phosphate 3-phosphatidyltransferase | CDP-1,2-diisohexadecanoylglycerol (14-methyl-pentadecanoyl, iso-C16) + Glycerol 3-phosphate => CMP + H+ + Phosphatidylglycerophosphate (14-methylpentadecanoyl, iso-C16) | cytosol | 2.7.8.5 | B9G79_RS09495 | -
isohexadecanoyl-Phosphatidylglycerophosphate phosphohydrolase | H2O + Phosphatidylglycerophosphate (14-methylpentadecanoyl, iso-C16) => Phosphatidylglycerol (14-methylpentadecanoyl, iso-C16) + phosphate | cytosol | 3.1.3.27 | B9G79_RS15795 | -
Phosphatidylserine syntase (n-C14:0) | CDP-1,2-ditetradecanoylglycerol + L-serine => CMP + H+ + phosphatidylserine (ditetradecanoyl, n-C14:0) | cytosol | 2.7.8.8 | B9G79_RS15915 | -
Phosphatidylserine decarboxylase (n-C14:0) | H+ + phosphatidylserine (ditetradecanoyl, n-C14:0) => CO2 + phosphatidylethanolamine (ditetradecanoyl, n-C14:0) | cytosol | 4.1.1.65 | B9G79_RS09780 | -
stearoyl-1-acylglycerol-3-phosphate O-acyltransferase | 1-octadecanoyl-sn-glycerol 3-phosphate + Stearoyl-CoA (n-C18:0CoA) => CoA + 1,2-dioctadecanoyl-sn-glycerol 3-phosphate | cytosol | 2.3.1.51 | B9G79_RS05700 or B9G79_RS04780 or B9G79_RS16585 or B9G79_RS09835 | -
CDP-diacylglycerol synthetase (n-C18:0) | CTP + H+ + 1,2-dioctadecanoyl-sn-glycerol 3-phosphate => CDP-1,2-dioctadecanoylglycerol + Diphosphate | cytosol | 2.7.7.41 | B9G79_RS04785 or B9G79_RS00740 | -
CDP-Diacylglycerol pyrophostatase (n-C18:0) | CDP-1,2-dioctadecanoylglycerol + H2O => CMP + 2 H+ + 1,2-dioctadecanoyl-sn-glycerol 3-phosphate | cytosol | 3.6.1.26 | B9G79_RS15770 | -
Phosphatidylserine syntase (n-C18:0) | CDP-1,2-dioctadecanoylglycerol + L-serine => CMP + H+ + phosphatidylserine (dioctadecanoyl, n-C18:0) | cytosol | 2.7.8.8 | B9G79_RS15915 | -
Phosphatidylserine decarboxylase (n-C18:0) | H+ + phosphatidylserine (dioctadecanoyl, n-C18:0) => CO2 + phosphatidylethanolamine (dioctadecanoyl, n-C18:0) | cytosol | 4.1.1.65 | B9G79_RS09780 | -
palmitoyl-1-acylglycerol-3-phosphate O-acyltransferase | 1-hexadecanoyl-sn-glycerol 3-phosphate + Palmitoyl-CoA (n-C16:0CoA) => CoA + 1,2-dihexadecanoyl-sn-glycerol 3-phosphate | cytosol | 2.3.1.51 | B9G79_RS05700 or B9G79_RS04780 or B9G79_RS16585 or B9G79_RS09835 | -
CDP-diacylglycerol synthetase (n-C16:0) | CTP + H+ + 1,2-dihexadecanoyl-sn-glycerol 3-phosphate => CDP-1,2-dihexadecanoylglycerol + Diphosphate | cytosol | 2.7.7.41 | B9G79_RS04785 or B9G79_RS00740 | -
CDP-Diacylglycerol pyrophostatase (n-C16:0) | CDP-1,2-dihexadecanoylglycerol + H2O => CMP + 2 H+ + 1,2-dihexadecanoyl-sn-glycerol 3-phosphate | cytosol | 3.6.1.26 | B9G79_RS15770 | -
Phosphatidylserine syntase (n-C16:0) | CDP-1,2-dihexadecanoylglycerol + L-serine => CMP + H+ + phosphatidylserine (dihexadecanoyl, n-C16:0) | cytosol | 2.7.8.8 | B9G79_RS15915 | -
Phosphatidylserine decarboxylase (n-C16:0) | H+ + phosphatidylserine (dihexadecanoyl, n-C16:0) => CO2 + phosphatidylethanolamine (dihexadecanoyl, n-C16:0) | cytosol | 4.1.1.65 | B9G79_RS09780 | -
isotetradecanoyl-1-acylglycerol-3-phosphate O-acyltransferase | 1-isotetradecanoyl-sn-glycerol 3-phosphate (12-methyl-tridecanoyl, iso-C14) + fa1coa,Iso-C14:0 CoA Isotetradecanoyl-CoA => CoA + H+ + 1,2-diisotetradecanoyl-sn-glycerol 3-phosphate (12-methyl-tridecanoyl, iso-C14) | cytosol | 2.3.1.51 | B9G79_RS09835 or B9G79_RS16585 or B9G79_RS04780 or B9G79_RS05700 | -
isotetradecanoyl-phosphatidate cytidylyltransferase | CTP + H+ + 1,2-diisotetradecanoyl-sn-glycerol 3-phosphate (12-methyl-tridecanoyl, iso-C14) => CDP-1,2-diisotetradecanoylglycerol (12-methyl-tridecanoyl, iso-C14) + Diphosphate | cytosol | 2.7.7.41 | B9G79_RS04785 or B9G79_RS00740 | -
isotetradecanoyl-CDPdiacylglycerol-serine O-phosphatidyltransferase | CDP-1,2-diisotetradecanoylglycerol (12-methyl-tridecanoyl, iso-C14) + L-serine => CMP + H+ + Phosphatidylserine (12-methyl-tridecanoyl, iso-C14) | cytosol | 2.7.8.8 | B9G79_RS15915 | -
isotetradecanoyl-phosphatidylserine decarboxylase | H+ + Phosphatidylserine (12-methyl-tridecanoyl, iso-C14) => CO2 + Phosphatidylethanolamine (12-methyl-tridecanoyl, iso-C14) | cytosol | 4.1.1.65 | B9G79_RS09780 | -
isopentadecanoyl-1-acylglycerol-3-phosphate O-acyltransferase | 1-isopentadecanoyl-sn-glycerol 3-phosphate (13-methyl-tetradecanoyl, iso-C15) + fa3coa,Iso-C15:0 CoA Isopentadecanoyl-CoA => CoA + H+ + 1,2-diisopentadecanoyl-sn-glycerol 3-phosphate (13-methyl-tetradecanoyl, iso-C15) | cytosol | 2.3.1.51 | B9G79_RS09835 or B9G79_RS16585 or B9G79_RS04780 or B9G79_RS05700 | -
isopentadecanoyl-phosphatidate cytidylyltransferase | CTP + H+ + 1,2-diisopentadecanoyl-sn-glycerol 3-phosphate (13-methyl-tetradecanoyl, iso-C15) => CDP-1,2-diisopentadecanoylglycerol (13-methyl-tetradecanoyl, iso-C15) + Diphosphate | cytosol | 2.7.7.41 | B9G79_RS04785 or B9G79_RS00740 | -
isopentadecanoyl-CDPdiacylglycerol-serine O-phosphatidyltransferase | CDP-1,2-diisopentadecanoylglycerol (13-methyl-tetradecanoyl, iso-C15) + L-serine => CMP + H+ + Phosphatidylserine (13-methyl-tetradecanoyl, iso-C15) | cytosol | 2.7.8.8 | B9G79_RS15915 | -

Subsystem: Glycerophospholipid metabolism